CoA synthesis in Erysipelotrichaceae nov ERR1022333
Subsystem of AGORA2 Erysipelotrichaceae nov ERR1022333, a genome-scale metabolic model of Erysipelotrichaceae nov ERR1022333, version 2.01. It holds 8 reactions and 10 genes.

1. acyl-carrier protein synthase (ACPS1), EC 2.7.8.7
   apoprotein + CoA → acyl carrier protein + H+ + adenosine 3,5-bismonophosphate(4-)  (cytosol)
   Genes: ERR1022333.contigs.RAST.CDS.2326

2. 2 dehydropantoate 2 reductase (DPRr), EC 1.1.1.169
   2-Dehydropantoate + H+ + NADPH ⇌ NADP+ + (R)-Pantoate  (cytosol)
   Genes: (ERR1022333.contigs.RAST.CDS.1039 or ERR1022333.contigs.RAST.CDS.52 or ERR1022333.contigs.RAST.CDS.1560 or ERR1022333.contigs.RAST.CDS.172) or ERR1022333.contigs.RAST.CDS.666

3. Pantothenate Kinase (PNTK), EC 2.7.1.33
   ATP + (R)-Pantothenate → D-4-Phosphopantothenate + ADP + H+  (cytosol)
   Genes: ERR1022333.contigs.RAST.CDS.2656

4. Phosphopantothenate-Cysteine Ligase (PPNCL3), EC 6.3.2.-, 6.3.2.5
   D-4-Phosphopantothenate + ATP + L-cysteine → N-((R)-4-Phosphopantothenoyl)-L-cysteine + AMP + H+ + Diphosphate  (cytosol)
   Genes: ERR1022333.contigs.RAST.CDS.2655

5. Phosphopantothenoylcysteine Decarboxylase (PPCDC), EC 4.1.1.36
   N-((R)-4-Phosphopantothenoyl)-L-cysteine + H+ → CO2 + Pantetheine 4-phosphate  (cytosol)
   Genes: ERR1022333.contigs.RAST.CDS.2655 and ERR1022333.contigs.RAST.CDS.2655

6. Phosphopantetheine Adenylyltransferase (Ec 2.7.7.3) (PTPAT)
   ATP + H+ + Pantetheine 4-phosphate → Dephospho-CoA + Diphosphate  (cytosol)
   Genes: ERR1022333.contigs.RAST.CDS.2859

7. Dephospho Coenzyme A Kinase (DPCOAK), EC 2.7.1.24
   ATP + Dephospho-CoA → ADP + CoA + H+  (cytosol)
   Genes: ERR1022333.contigs.RAST.CDS.2877

8. (R)-4-Phosphopantothenate:L-Cysteine Ligase Ec:6.3.2.5 (r0671)
   D-4-Phosphopantothenate + CTP + L-cysteine → N-((R)-4-Phosphopantothenoyl)-L-cysteine + CMP + H+ + Diphosphate  (cytosol)
   Genes: ERR1022333.contigs.RAST.CDS.2655

Genes: ERR1022333.contigs.RAST.CDS.2326, ERR1022333.contigs.RAST.CDS.2877, ERR1022333.contigs.RAST.CDS.1039, ERR1022333.contigs.RAST.CDS.52, ERR1022333.contigs.RAST.CDS.1560, ERR1022333.contigs.RAST.CDS.172, ERR1022333.contigs.RAST.CDS.666, ERR1022333.contigs.RAST.CDS.2656, ERR1022333.contigs.RAST.CDS.2655, ERR1022333.contigs.RAST.CDS.2859